2702.501 (emmamglass/bacterialvaginosis_interactions): Aminobenzoate degradation
Organism: Gardnerella vaginalis
3 reactions and 3 genes.
The model file names no subsystems; reactions are grouped by the subsystem or pathway that their identifiers have in BiGG, VMH, KEGG or MetaCyc, so a group may be only a fragment of its pathway.
Gene identifiers with a prefix, such as lagg:B0E33_10030, appear to be sequence matches in KEGG and can belong to other species.

1. nitrosobenzene:NADP+ oxidoreductase (rxn31962_c), EC 1.7.1.-
   NADPH + Nitrobenzol + H+ <=> NADP + Nitrosobenzene + H2O  (cytosol)
   Genes: ag:AAK26512

2. hydroxylaminobenzene:NADP+ oxidoreductase (rxn32220_c), EC 1.7.1.-
   NADPH + H+ + Nitrosobenzene <=> N-Hydroxyarylamine + NADP  (cytosol)
   Genes: ag:AAK26512

3. Acylamide aminohydrolase (rxn03869_c), EC 3.5.1.4
   Benzamide + H2O => Benzoate + NH3  (cytosol)
   Genes: lagg:B0E33_10030 or vei:Veis_0353

Genes: ag:AAK26512, lagg:B0E33_10030, vei:Veis_0353